alaninebiosynthesisII in an organism or community that the file does not name
Subsystem of PlantCoreMetabolism v1.3.0 (cropsinsilico/tissue-specific-FBA-models), a genome-scale metabolic model of an organism or community that the file does not name. It holds 3 reactions and 6 genes.

reaction | equation | compartment | EC | gene rule | PMID
ALANINE_AMINOTRANSFERASE_RXN_m: ALANINE-AMINOTRANSFERASE-RXN:Alanine aminotransferase | L-ALPHA-ALANINE + 2-KETOGLUTARATE <-> Pyruvate + L-Glutamate | mitochondrion | 2.6.1.2 | Glyma.02G038100 or Glyma.07G045900 or Glyma.01G027400 or Glyma.01G026700 or Glyma.02G037600 or Glyma.16G013900 | -
ALANINE_AMINOTRANSFERASE_RXN_x: ALANINE-AMINOTRANSFERASE-RXN:Alanine aminotransferase | 2-KETOGLUTARATE + L-ALPHA-ALANINE <-> Pyruvate + L-Glutamate | peroxisome | 2.6.1.2 | Glyma.02G038100 or Glyma.07G045900 or Glyma.01G027400 or Glyma.01G026700 or Glyma.02G037600 or Glyma.16G013900 | -
ALANINE_AMINOTRANSFERASE_RXN_c: ALANINE-AMINOTRANSFERASE-RXN:Alanine aminotransferase | 2-KETOGLUTARATE + L-ALPHA-ALANINE <-> L-Glutamate + Pyruvate | cytoplasm | 2.6.1.2 | Glyma.02G038100 or Glyma.07G045900 or Glyma.01G027400 or Glyma.01G026700 or Glyma.02G037600 or Glyma.16G013900 | -